One subsystem of SRR9219861.asm1 (Gibbons-Lab/2021_microbiome_course_data), a genome-scale metabolic model of an organism or community that the file does not name: 14 reactions and 2 genes.
The model file names no subsystems; reactions are grouped by the subsystem or pathway that their identifiers have in BiGG, VMH, KEGG or MetaCyc, so a group may be only a fragment of its pathway.

1. 1 Pyrroline 2 carboxylate cyclation
   5-Amino-2-oxopentanoate ⇌ 1-Pyrroline-2-carboxylate + H2O + H+  (cytosol)
   Genes: none (spontaneous)

2. Aminopeptidase  Ala His
   L alaninylhistidine + H2O → L-Alanine + L-Histidine  (cytosol)
   Genes: k141_18_24 or k141_230_9

3. Aminopeptidase  Ala Leu
   L alaninylleucine + H2O → L-Alanine + L-Leucine  (cytosol)
   Genes: k141_18_24 or k141_230_9

4. Hydrolysis of Leucylleucine in the small intestine for cellular uptake, EC 3.4.13
   H2O + Leucylleucine ⇌ 2 L-Leucine  (cytosol)
   Genes: k141_18_24 or k141_230_9

5. Aminopeptidase  Ala Thr
   L alaninylthreonine + H2O → L-Alanine + L-Threonine  (cytosol)
   Genes: k141_18_24 or k141_230_9

6. Aminopeptidase  Ala Trp
   L alaninyltryptophan + H2O → L-Alanine + L-Tryptophan  (cytosol)
   Genes: k141_18_24 or k141_230_9

7. Aminopeptidase  Gly Gln
   L glycinylglutamine + H2O → L-Glutamine + Glycine  (cytosol)
   Genes: k141_18_24 or k141_230_9

8. Aminopeptidase  Gly Glu
   L glycinylglutamate + H2O → L-Glutamate + Glycine  (cytosol)
   Genes: k141_18_24 or k141_230_9

9. Aminopeptidase  Gly Met
   L Glycinylmethionine + H2O → Glycine + L-Methionine  (cytosol)
   Genes: k141_18_24 or k141_230_9

10. Aminopeptidase  Gly Ser
   L glycinylserine + H2O → Glycine + L-Serine  (cytosol)
   Genes: k141_18_24 or k141_230_9

11. Aminopeptidase  His Gly
   H2O + L histidinylglycine → Glycine + L-Histidine  (cytosol)
   Genes: k141_18_24 or k141_230_9

12. Aminopeptidase  His His
   H2O + L histidinylhistidine → 2 L-Histidine  (cytosol)
   Genes: k141_18_24 or k141_230_9

13. Hydrolysis of glycylycine for uptake
   Glycylglycine + H2O → 2 Glycine  (cytosol)
   Genes: k141_18_24 or k141_230_9

14. Hydrolysis of glycylphenylalanine, EC 3.4.11.2
   Glycylphenylalanine + H2O → Glycine + L-Phenylalanine  (cytosol)
   Genes: k141_18_24 or k141_230_9

Subsystem: Alternate Carbon and Nitrogen source, Dipeptide Metabolism